# beta-Lactam resistance - Vibrio sp. D3
KEGG pathway vii01501
Organism: Vibrio sp. D3 (Prokaryotes > Bacteria > other Gammaproteobacteria > Vibrio)
Genes are placed on KEGG's reference pathway by orthology. The organism may not use every step.
Only part of this genome's gene assignments is listed here.
Class: Human Diseases > Drug resistance: antimicrobial

The beta-lactam antibiotics are the most widely used group of antibiotics, which exert their effect by interfering with the structural crosslinking of peptidoglycans in bacterial cell walls. Over the past decades, a rapid increase in the number of beta-lactam-resistant clinical isolates is observed. Bacterial resistance to beta-lactam antibiotics can be achieved by any of the following strategies: producing inactivating enzymes called beta-lactamases, altering the beta-lactam targets of penicillin-binding proteins (PBPs), reducing transport of beta-lactams into the periplasmic space via changes in porins, and using the mechanisms for exclusion of beta-lactams by way of efflux pumps. Resistance may result from intrinsic properties of organisms, through gene mutations, and through plasmid- and transposon-specified genes.

Interactions and regulation (reference wiring, genes placed by orthology)
* ACHFJ9_08215 [acrR] represses expression of ACHFJ9_12810 [acrA].
* bla inhibits beta-Lactam antibiotics.
* beta-Lactam antibiotics inhibits ACHFJ9_21420 [mrcA], mrdA, ACHFJ9_10175 [ftsI] and ACHFJ9_12810 [acrA].
* beta-Lactam antibiotics indirectly activates ACHFJ9_14560 [oppD]/ACHFJ9_17925 [oppD].
* ACHFJ9_14560 [oppD]/ACHFJ9_17925 [oppD] indirectly activates nagZ.

Genes
* nagZ (ACHFJ9_10635): beta-N-acetylhexosaminidase [K01207; EC 3.2.1.52]
* ACHFJ9_12810: efflux RND transporter periplasmic adaptor subunit [K03585]
* ACHFJ9_10175: penicillin-binding transpeptidase domain-containing protein [K03587; EC 3.4.16.4]
* ACHFJ9_21420: penicillin-binding protein 1A [K05366; EC 2.4.99.28, 3.4.16.4]
* mrdA (ACHFJ9_11620): penicillin-binding protein 2 [K05515; EC 3.4.16.4]
* ACHFJ9_14560: ABC transporter ATP-binding protein [K15583]
* ACHFJ9_17925: ABC transporter ATP-binding protein [K15583]
* bla (ACHFJ9_07810): beta-lactamase class A [K17836; EC 3.5.2.6]
* ACHFJ9_08215: TetR/AcrR family transcriptional regulator [K18136]
